AGORA 1.03 Rhodococcus equi NBRC 101255 = C 701: Pentose phosphate pathway
Organism: Rhodococcus equi NBRC 101255 = C 701
20 reactions and 20 genes.

1. Deoxyribokinase, EC 2.7.1.15
   ATP + 2-deoxy-D-ribose → 2-deoxy-D-ribose 5-phosphate(2-) + ADP + H+  (cytosol)
   Genes: g.208134.CDS.534 or g.208134.CDS.2773 or g.208134.CDS.3906

2. 2-Deoxy-D-ribose-5-phosphate acetaldehyde-lyase
   2-deoxy-D-ribose 5-phosphate(2-) ⇌ acetaldehyde + Glyceraldehyde 3-phosphate  (cytosol)
   Genes: g.208134.CDS.3880

3. Transaldolase, EC 2.2.1.2
   Glyceraldehyde 3-phosphate + Sedoheptulose 7-phosphate ⇌ D-Erythrose 4-phosphate + D-Fructose 6-phosphate  (cytosol)
   Genes: g.208134.CDS.2194

4. Sedoheptulose 1,7-bisphosphate D-glyceraldehyde-3-phosphate-lyase, EC 4.1.2, 4.1.2.13
   Sedoheptulose 1,7-bisphosphate ⇌ Dihydroxyacetone phosphate + D-Erythrose 4-phosphate  (cytosol)
   Genes: g.208134.CDS.4814

5. Transketolase, EC 2.2.1.1
   D-Erythrose 4-phosphate + D-xylulose 5-phosphate(2-) ⇌ D-Fructose 6-phosphate + Glyceraldehyde 3-phosphate  (cytosol)
   Genes: g.208134.CDS.2026

6. Transketolase, EC 2.2.1.1
   alpha-D-Ribose 5-phosphate + D-xylulose 5-phosphate(2-) ⇌ Glyceraldehyde 3-phosphate + Sedoheptulose 7-phosphate  (cytosol)
   Genes: g.208134.CDS.2026

7. ATPSedoheptulose 7-phosphate 1-phosphotransferase, EC 2.7.1, 2.7.1.11
   ATP + Sedoheptulose 7-phosphate → ADP + H+ + Sedoheptulose 1,7-bisphosphate  (cytosol)
   Genes: g.208134.CDS.3960

8. beta-D-Glucose-6-phosphateNADP+ 1-oxoreductase, EC 1.1.1.363, 1.1.1.49
   beta-D-glucose 6-phosphate + NADP+ ⇌ 6-phospho-D-glucono-1,5-lactone + H+ + NADPH  (cytosol)
   Genes: g.208134.CDS.2740

9. Glucose 6-Phosphate Dehydrogenase, EC 1.1.1.363, 1.1.1.49
   D-Glucose 6-phosphate + NADP+ ⇌ 6-phospho-D-glucono-1,5-lactone + H+ + NADPH  (cytosol)
   Genes: g.208134.CDS.2740

10. 6-Phosphogluconolactonase, EC 3.1.1.31
   6-phospho-D-glucono-1,5-lactone + H2O → 6-Phospho-D-gluconate + H+  (cytosol)
   Genes: g.208134.CDS.2614

11. Phosphogluconate Dehydrogenase, EC 1.1.1.351, 1.1.1.44
   6-Phospho-D-gluconate + NADP+ → CO2 + NADPH + D-ribulose 5-phosphate(2-)  (cytosol)
   Genes: g.208134.CDS.2452 or g.208134.CDS.357

12. D-ribulokinase (reversible), EC 2.7.1.16, 2.7.1.47
   ATP + D-ribulose ⇌ ADP + H+ + D-ribulose 5-phosphate(2-)  (cytosol)
   Genes: g.208134.CDS.2254

13. Ribulose 5-Phosphate 3-Epimerase, EC 5.1.3.1
   D-ribulose 5-phosphate(2-) ⇌ D-xylulose 5-phosphate(2-)  (cytosol)
   Genes: g.208134.CDS.2668 or g.208134.CDS.257

14. D-Xylulose 5-phosphate D-glyceraldehyde-3-phosphate-lyase
   phosphate + D-xylulose 5-phosphate(2-) → Acetyl phosphate + Glyceraldehyde 3-phosphate + H2O  (cytosol)
   Genes: g.208134.CDS.2029

15. Ribose-5-Phosphate Isomerase, EC 5.3.1.6
   alpha-D-Ribose 5-phosphate ⇌ D-ribulose 5-phosphate(2-)  (cytosol)
   Genes: g.208134.CDS.3769

16. phosphogluconate dehydrogenase, NAD-dependent
   6-Phospho-D-gluconate + NAD+ → CO2 + NADH + D-ribulose 5-phosphate(2-)  (cytosol)
   Genes: g.208134.CDS.2452 or g.208134.CDS.357

17. gluconokinase, EC 2.7.1.12
   ATP + D-gluconate → 6-Phospho-D-gluconate + ADP + H+  (cytosol)
   Genes: g.208134.CDS.4239 or g.208134.CDS.4239

18. Phosphopentomutase, EC 5.4.2, 5.4.2.2, 5.4.2.7
   alpha-D-Ribose 1-phosphate ⇌ alpha-D-Ribose 5-phosphate  (cytosol)
   Genes: g.208134.CDS.3718

19. Phosphoribosylpyrophosphate Synthetase, EC 2.7.6.1
   ATP + alpha-D-Ribose 5-phosphate ⇌ AMP + H+ + 5-Phospho-alpha-D-ribose 1-diphosphate  (cytosol)
   Genes: g.208134.CDS.1650

20. Ribokinase, EC 2.7.1.15
   ATP + D-ribose → ADP + H+ + alpha-D-Ribose 5-phosphate  (cytosol)
   Genes: g.208134.CDS.534 or g.208134.CDS.3906 or g.208134.CDS.2773

Genes: g.208134.CDS.534, g.208134.CDS.2773, g.208134.CDS.3906, g.208134.CDS.3880, g.208134.CDS.4814, g.208134.CDS.2740, g.208134.CDS.2452, g.208134.CDS.357, g.208134.CDS.4239, g.208134.CDS.3960, g.208134.CDS.2614, g.208134.CDS.3718, g.208134.CDS.1650, g.208134.CDS.2254, g.208134.CDS.2668, g.208134.CDS.257, g.208134.CDS.3769, g.208134.CDS.2194, g.208134.CDS.2026, g.208134.CDS.2029